One subsystem of FNEF8-bin_29_2_model_KBase_model (celawson87/reverseEcology), a genome-scale metabolic model of an organism or community that the file does not name: 10 reactions and 21 genes.
The model file names no subsystems; reactions are grouped by the subsystem or pathway that their identifiers have in BiGG, VMH, KEGG or MetaCyc, so a group may be only a fragment of its pathway.

1. ATP:D-ribulose 5-phosphotransferase, EC 2.7.1.16, 2.7.1.47
   ATP + D-Ribulose <-> ADP + H+ + D-Ribulose5-phosphate  (cytosol_0)
   Genes: FNEF8-bin_29_2.genome.CDS.4033 or FNEF8-bin_29_2.genome.CDS.3359

2. D xylose aldose ketose isomerase, EC 5.3.1.5
   Xylose <-> D-Lyxulose  (cytosol_0)
   Genes: FNEF8-bin_29_2.genome.CDS.2834

3. ATP:D-xylulose 5-phosphotransferase, EC 2.7.1.17
   ATP + D-Lyxulose <-> ADP + H+ + D-Xylulose5-phosphate  (cytosol_0)
   Genes: FNEF8-bin_29_2.genome.CDS.3365 or FNEF8-bin_29_2.genome.CDS.3267 or FNEF8-bin_29_2.genome.CDS.3325

4. L-ribulose-5-phosphate 4-epimerase, EC 5.1.3.4
   L-ribulose-5-phosphate <-> D-Xylulose5-phosphate  (cytosol_0)
   Genes: FNEF8-bin_29_2.genome.CDS.4032 or FNEF8-bin_29_2.genome.CDS.3360

5. UTP:alpha-D-glucose-1-phosphate uridylyltransferase, EC 2.7.7.9
   UTP + Glucose-1-phosphate <-> PPi + UDP-glucose  (cytosol_0)
   Genes: FNEF8-bin_29_2.genome.CDS.2555

6. UDP glucose NAD 6 oxidoreductase, EC 1.1.1.22
   H2O + 2 NAD + UDP-glucose <-> 2 NADH + 3 H+ + UDPglucuronate  (cytosol_0)
   Genes: FNEF8-bin_29_2.genome.CDS.4331 or FNEF8-bin_29_2.genome.CDS.4814

7. 2,5-dioxopentanoate:NADP+ 5-oxidoreductase, EC 1.2.1.26, 1.2.1.3
   H2O + NADP + 2,5-Dioxopentanoate -> NADPH + 2-Oxoglutarate + 2 H+  (cytosol_0)
   Genes: FNEF8-bin_29_2.genome.CDS.3909 or FNEF8-bin_29_2.genome.CDS.3082

8. L-Arabitol:NADP+ 1-oxidoreductase, EC 1.1.1.21
   NADP + L-Lyxitol <-> NADPH + H+ + L-Arabinose  (cytosol_0)
   Genes: FNEF8-bin_29_2.genome.CDS.3564 or FNEF8-bin_29_2.genome.CDS.4026 or FNEF8-bin_29_2.genome.CDS.4037 or FNEF8-bin_29_2.genome.CDS.3131

9. L Arabinose aldose ketose isomerase, EC 5.3.1.4
   L-Arabinose <-> L-Ribulose  (cytosol_0)
   Genes: ((FNEF8-bin_29_2.genome.CDS.3361 or FNEF8-bin_29_2.genome.CDS.4031)) or ((FNEF8-bin_29_2.genome.CDS.3227 or FNEF8-bin_29_2.genome.CDS.3767))

10. ATP:L-ribulose 5-phosphotransferase, EC 2.7.1.16
   ATP + L-Ribulose <-> ADP + H+ + L-ribulose-5-phosphate  (cytosol_0)
   Genes: FNEF8-bin_29_2.genome.CDS.4033 or FNEF8-bin_29_2.genome.CDS.3359

Subsystem: Pentose and glucuronate interconversions